AGORA2 Escherichia coli DEC5A: Drug metabolism (part 1 of 2)
Organism: Escherichia coli DEC5A
184 reactions and 3 genes.

1. 1-hydroxy S-ibuprofen beta-glucuronidase (1HIBUP_S_GLCAASE)
   1-hydroxy S-ibuprofen-glucuronide + Water => 1-hydroxy S-ibuprofen + D-glucuronate + proton  (cytosol)
   Genes: 868155.3.1880_56.peg

2. 1-OH-midazolam-glucuronide beta-glucuronidase (1HMDGLUC_GLCAASE)
   1-OH-midazolam-glucuronide + Water => 1-OH-midazolam + D-glucuronate  (cytosol)
   Genes: 868155.3.1880_56.peg

3. 2-hydroxy-atorvastatin-acyl-glucuronide beta-glucuronidase (2HATVACIDGLUC_GLCAASE)
   2-hydroxy-atorvastatin-acyl-glucuronide + Water => 2-hydroxy-atorvastatin-acid / ortho-hydroxy-atorvastatin acid + D-glucuronate + proton  (cytosol)
   Genes: 868155.3.1880_56.peg

4. 2-hydroxy-atorvastatin-lactone-glucuronide beta-glucuronidase (2HATVLACGLUC_GLCAASE)
   2-hydroxy-atorvastatin-lactone-glucuronide + Water => 2-hydroxy-atorvastatin-lactone / ortho-hydroxy-atorvastatin lactone + D-glucuronate  (cytosol)
   Genes: 868155.3.1880_56.peg

5. 2-hydroxy-S-ibuprofen beta-glucuronidase (2HIBUP_S_GLCAASE)
   2-hydroxy S-ibuprofen-glucuronide + Water => 2-hydroxy-S-ibuprofen + D-glucuronate + proton  (cytosol)
   Genes: 868155.3.1880_56.peg

6. 2-Hydroxy Carbamazepine Glucuronide beta-glucuronidase (2OH_CBZ_GLC_GLCAASE)
   2-Hydroxy Carbamazepine Glucuronide + Water => 2-Hydroxycarbamazepine + D-glucuronate  (cytosol)
   Genes: 868155.3.1880_56.peg

7. 2-Hydroxymetronidazole Glucuronide beta-glucuronidase (2OH_MTZ_GLC_GLCAASE)
   2-Hydroxymetronidazole Glucuronide + Water => 2-Hydroxymetronidazole + D-glucuronate  (cytosol)
   Genes: 868155.3.1880_56.peg

8. 3-hydroxy S-ibuprofen beta-glucuronidase (3HIBUP_S_GLCAASE)
   3-hydroxy S-ibuprofen-glucuronide + Water => 3-hydroxy S-ibuprofen + D-glucuronate + proton  (cytosol)
   Genes: 868155.3.1880_56.peg

9. 3-Hydroxy Carbamazepine Glucuronide beta-glucuronidase (3OH_CBZ_GLC_GLCAASE)
   3-Hydroxy Carbamazepine Glucuronide + Water => 3-Hydroxycarbamazepine + D-glucuronate  (cytosol)
   Genes: 868155.3.1880_56.peg

10. 3-Hydroxydesloratadine Glucuronide beta-glucuronidase (3OH_DLOR_GLC_GLCAASE)
   3-Hydroxydesloratadine Glucuronide + Water => 3-Hydroxydesloratadine + D-glucuronate  (cytosol)
   Genes: 868155.3.1880_56.peg

11. 3-Hydroxy N-Desethylamiodarone Glucuronide (3-Hydroxy_MDEA_Glc) (M15) beta-glucuronidase (3OH_MDEA_GLC_GLCAASE)
   3-Hydroxy N-Desethylamiodarone Glucuronide (3-Hydroxy_MDEA_Glc) (M15) + Water => 3-Hydroxy N-Desethylamiodarone (3-Hydroxy_MDEA) (M8) + D-glucuronate  (cytosol)
   Genes: 868155.3.1880_56.peg

12. 3-Hydroxymorphinan O-Glucuronide beta-glucuronidase (3OH_MXN_GLC_GLCAASE)
   3-Hydroxymorphinan O-Glucuronide + Water => 3-Hydroxymorphinan + D-glucuronate  (cytosol)
   Genes: 868155.3.1880_56.peg

13. 4-Dehydroxytempol 1-O-Glucuronide beta-glucuronidase (4DH_TPNO_1GLC_GLCAASE)
   4-Dehydroxytempol 1-O-Glucuronide + Water => 4-Dehydroxytempol + D-glucuronate + proton  (cytosol)
   Genes: 868155.3.1880_56.peg

14. 4-OH-midazolam-glucuronide beta-glucuronidase (4HMDGLUC_GLCAASE)
   4-OH-midazolam-glucuronide + Water => 4-OH-midazolam + D-glucuronate  (cytosol)
   Genes: 868155.3.1880_56.peg

15. 4-Hydroxydiclofenac Glucuronide beta-glucuronidase (4OH_DCF_GLC_GLCAASE)
   4-Hydroxydiclofenac Glucuronide + Water => 4-Hydroxydiclofenac + D-glucuronate + proton  (cytosol)
   Genes: 868155.3.1880_56.peg

16. 4-Hydroxybenzyl Ketoprofen Glucuronide beta-glucuronidase (4OH_KP_GLC_GLCAASE)
   4-Hydroxybenzyl Ketoprofen Glucuronide + Water => 4-Hydroxybenzyl Ketoprofen + D-glucuronate + proton  (cytosol)
   Genes: 868155.3.1880_56.peg

17. 4-Hydroxy Levamisole Glucuronide beta-glucuronidase (4OH_LEVOLE_GLC_GLCAASE)
   4-Hydroxy Levamisole Glucuronide + Water => 4-Hydroxy Levamisole (M1) + D-glucuronate  (cytosol)
   Genes: 868155.3.1880_56.peg

18. 4-Hydroxymethamphetamine Glucuronide beta-glucuronidase (4OH_METH_GLC_GLCAASE)
   4-Hydroxymethamphetamine Glucuronide + Water => 4-Hydroxymethamphetamine + D-glucuronate + proton  (cytosol)
   Genes: 868155.3.1880_56.peg

19. 4-Hydroxypropranolol Glucuronide beta-glucuronidase (4OH_PROPL_GLC_GLCAASE)
   4-Hydroxypropranolol Glucuronide + Water => 4-Hydroxypropanolol + D-glucuronate  (cytosol)
   Genes: 868155.3.1880_56.peg

20. 4-Hydroxy Triazolam Glucuronide beta-glucuronidase (4OH_TRZ_GLC_GLCAASE)
   4-Hydroxy Triazolam Glucuronide + Water => 4-Hydroxytriazolam + D-glucuronate  (cytosol)
   Genes: 868155.3.1880_56.peg

21. 4-Hydroxyvoriconazole Glucuronide beta-glucuronidase (4OH_VCZ_GLC_GLCAASE)
   4-Hydroxyvoriconazole Glucuronide + Water => 4-Hydroxyvoriconazole + D-glucuronate + proton  (cytosol)
   Genes: 868155.3.1880_56.peg

22. 5-hydroxy-fluvastatin-glucuronide beta-glucuronidase (5OHFVSGLU_GLCAASE)
   5-hydroxy-fluvastatin-glucuronide + Water => 5-hydroxy-fluvastatin + D-glucuronate  (cytosol)
   Genes: 868155.3.1880_56.peg

23. 5-Hydroxy-Sulfapyridine-O-Glucuronide beta-glucuronidase (5OH_SULFP_GLC_GLCAASE)
   5-Hydroxy-Sulfapyridine-O-Glucuronide + Water => 5-Hydroxy-Sulfapyridine + D-glucuronate + proton  (cytosol)
   Genes: 868155.3.1880_56.peg

24. 6-beta-OH-gliclazide-glucuronide beta-glucuronidase (6BHGLZGLC_GLCAASE)
   6-beta-OH-gliclazide-glucuronide + Water => 6-beta-OH-gliclazide + D-glucuronate  (cytosol)
   Genes: 868155.3.1880_56.peg

25. 6-hydroxy-fluvastatin-glucuronide beta-glucuronidase (6OHFVSGLU_GLCAASE)
   6-hydroxy-fluvastatin-glucuronide + Water => 6-hydroxy-fluvastatin + D-glucuronate  (cytosol)
   Genes: 868155.3.1880_56.peg

26. 7-beta-OH-gliclazide beta-glucuronidase (7BHGLZ_GLCAASE)
   7-beta-OH-gliclazide-glucuronide + Water => 7-beta-OH-gliclazide + D-glucuronate  (cytosol)
   Genes: 868155.3.1880_56.peg

27. 7-hydroxy-Efavirenz Glucuronide beta-glucuronidase (7OH_EFV_GLC_GLCAASE)
   7-hydroxy-Efavirenz Glucuronide + Water => 7-hydroxy-Efavirenz + D-glucuronate + proton  (cytosol)
   Genes: 868155.3.1880_56.peg

28. 8 14-Dihydroxyefavirenz Glucuronide beta-glucuronidase (814DIOH_EFV_GLC_GLCAASE)
   8,14-Dihydroxyefavirenz Glucuronide + Water => 8,14-Dihydroxyefavirenz + D-glucuronate + proton  (cytosol)
   Genes: 868155.3.1880_56.peg

29. 8-hydroxy-Efavirenz Glucuronide beta-glucuronidase (8OH_EFV_GLC_GLCAASE)
   8-hydroxy-Efavirenz Glucuronide + Water => 8-hydroxy-Efavirenz + D-glucuronate + proton  (cytosol)
   Genes: 868155.3.1880_56.peg

30. 5-aminosalicylic acid acetylation (AC5ASAc)
   5-Aminosalicylic Acid (Mesalamine) + Acetyl-CoA => N-Acetyl-5-Aminosalicylic Acid + Coenzyme A  (cytosol)
   Genes: 868155.3.1710_48.peg

31. Acetaminophen glucuronide beta-glucuronidase (ACMPGLU_GLCAASE)
   Acetaminophen glucuronide + Water => acetaminophen/ paracetamol + D-glucuronate  (cytosol)
   Genes: 868155.3.1880_56.peg

32. Acetaminophen Glucuronide beta-glucuronidase (ACMP_GLC_GLCAASE)
   Acetaminophen Glucuronide + Water => acetaminophen/ paracetamol + D-glucuronate  (cytosol)
   Genes: 868155.3.1880_56.peg

33. Acetyl 4-Aminobenzoylglycine Glucuronide beta-glucuronidase (AC_AMN_B_GLY_GLC_GLCAASE)
   Acetyl 4-Aminobenzoylglycine Glucuronide + Water => Acetyl 4-Aminobenzoylglycine + D-glucuronate  (cytosol)
   Genes: 868155.3.1880_56.peg

34. Glycerone Phosphate Phosphohydrolase (Fostamatinib), periplasmatic (ALKP_R788epp)
   O2 [periplasm] + R788 (Fostamatinib) [periplasm] => Carbon dioxide [periplasm] + proton [cytosol] + hydrogenphosphate [cytosol] + R406 [periplasm]

35. 4-Hydroxyalprazolam Glucuronide beta-glucuronidase (ALPZ_4OH_GLC_GLCAASE)
   4-Hydroxyalprazolam Glucuronide + Water => 4-Hydroxyalprazolam + D-glucuronate  (cytosol)
   Genes: 868155.3.1880_56.peg

36. Alpha-Hydroxyalprazolam Glucuronide beta-glucuronidase (ALPZ_AOH_GLC_GLCAASE)
   Alpha-Hydroxyalprazolam Glucuronide + Water => Alpha-Hydroxyalprazolam + D-glucuronate  (cytosol)
   Genes: 868155.3.1880_56.peg

37. Desmethylalfentanil Glucuronide (AM14 Glucuronide) beta-glucuronidase (AM14_GLC_GLCAASE)
   Desmethylalfentanil Glucuronide (AM14 Glucuronide) + Water => Desmethylalfentanil (AM14) + D-glucuronate + proton  (cytosol)
   Genes: 868155.3.1880_56.peg

38. AM1c-glucuronide (cyclosporine) beta-glucuronidase (AM1CGLC_GLCAASE)
   AM1c-glucuronide (cyclosporine) + Water => AM1c (cyclosporine) + D-glucuronate  (cytosol)
   Genes: 868155.3.1880_56.peg

39. N-(4-Hydroxyphenyl)Propanamide Glucuronide (AM5 Glucuronide) beta-glucuronidase (AM5_GLC_GLCAASE)
   N-(4-Hydroxyphenyl)Propanamide Glucuronide (AM5 Glucuronide) + Water => N-(4-Hydroxyphenyl)Propanamide (AM5) + D-glucuronate + proton  (cytosol)
   Genes: 868155.3.1880_56.peg

40. Desmethylnoralfentanil Glucuronide (AM6 Glucuronide) beta-glucuronidase (AM6_GLC_GLCAASE)
   Desmethylnoralfentanil Glucuronide (AM6 Glucuronide) + Water => Desmethylnoralfentanil (AM6) + D-glucuronate + proton  (cytosol)
   Genes: 868155.3.1880_56.peg

41. Carboxylamiodarone Glucuronide (M19) beta-glucuronidase (AMIO_C_GLC_GLCAASE)
   Carboxylamiodarone Glucuronide (M19) + Water => Carboxylamiodarone (M12) + D-glucuronate + proton  (cytosol)
   Genes: 868155.3.1880_56.peg

42. Amiodarone Glucuronide (M16) beta-glucuronidase (AMIO_GLC_GLCAASE)
   Amiodarone Glucuronide (M16) + Water => Amiodarone + D-glucuronate + proton  (cytosol)
   Genes: 868155.3.1880_56.peg

43. Amantadine M6 Glucuronide beta-glucuronidase (AMNTD_M6_GLC_GLCAASE)
   Amantadine M6 Glucuronide + Water => Oxidation Product Of M3 M6 + D-glucuronate  (cytosol)
   Genes: 868155.3.1880_56.peg

44. 4-Aminobenzoylglycine Glucuronide beta-glucuronidase (AMN_B_GLY_GLC_GLCAASE)
   4-Aminobenzoylglycine Glucuronide + Water => 4-Aminobenzoylglycine + D-glucuronate  (cytosol)
   Genes: 868155.3.1880_56.peg

45. atorvastatin-acyl-glucuronide / G2 beta-glucuronidase (ATVACYLGLUC_GLCAASE)
   atorvastatin-acyl-glucuronide / G2 => atorvastatin-lactone + D-glucuronate  (cytosol)
   Genes: 868155.3.1880_56.peg

46. atorvastatin-ether-glucuronide -G1 beta-glucuronidase (ATVETHGLUC_GLCAASE)
   atorvastatin-ether-glucuronide -G1 + 2 Water => atorvastatin-acid + 2 D-glucuronate  (cytosol)
   Genes: 868155.3.1880_56.peg

47. atorvastatin-lactone-ether-glucuronide / G3 beta-glucuronidase (ATVLACGLUC_GLCAASE)
   atorvastatin-lactone-ether-glucuronide / G3 + Water => atorvastatin-lactone + D-glucuronate  (cytosol)
   Genes: 868155.3.1880_56.peg

48. Bis-(P-Hydroxy-Phenyl)-Pyridyl-2-Methane Glucuronide beta-glucuronidase (BHPM_GLC_GLCAASE)
   Bis-(P-Hydroxy-Phenyl)-Pyridyl-2-Methane Glucuronide + Water => (Bis-(P-Hydroxyphenyl)-Pyridyl-2-Methane + D-glucuronate + proton  (cytosol)
   Genes: 868155.3.1880_56.peg

49. BILR M10 beta-glucuronidase (BILR_M10_GLCAASE)
   BILR M10 + Water => BILR 355 + D-glucuronate + proton  (cytosol)
   Genes: 868155.3.1880_56.peg

50. BILR M12 beta-glucuronidase (BILR_M12_GLCAASE)
   BILR M12 + Water => BILR M7 + D-glucuronate + proton  (cytosol)
   Genes: 868155.3.1880_56.peg

51. BILR M15 beta-glucuronidase (BILR_M15_GLCAASE)
   BILR M15 + Water => BILR M14 + D-glucuronate + proton  (cytosol)
   Genes: 868155.3.1880_56.peg

52. BILR M16 beta-glucuronidase (BILR_M16_GLCAASE)
   BILR M16 + Water => BILR 355 + D-glucuronate + proton  (cytosol)
   Genes: 868155.3.1880_56.peg

53. Bosentan Glucuronide beta-glucuronidase (BSN_GLC_GLCAASE)
   Bosentan Glucuronide + Water => Bosentan + D-glucuronate + proton  (cytosol)
   Genes: 868155.3.1880_56.peg

54. Benzoic Acid Glucuronide beta-glucuronidase (BZ_GLC_GLCAASE)
   Benzoic Acid Glucuronide + Water => benzoate + D-glucuronate + proton  (cytosol)
   Genes: 868155.3.1880_56.peg

55. Chloramphenicol Microbiota nitroreduction, periplasmatic (CAP_NRepp)
   Chloramphenicol [periplasm] + proton [cytosol] + Nicotinamide adenine dinucleotide phosphate - reduced [cytosol] <=> Water [cytosol] + Nicotinamide adenine dinucleotide phosphate [cytosol] + Nitrosochloramphenicol [periplasm]

56. S-carboxy ibuprofen beta-glucuronidase (CARIBUP_S_GLCAASE)
   S-carboxy ibuprofen glucuronide + Water => S-carboxy ibuprofen + D-glucuronate + proton  (cytosol)
   Genes: 868155.3.1880_56.peg

57. Carbamazepine Glucuronide beta-glucuronidase (CBZ_GLC_GLCAASE)
   Carbamazepine Glucuronide + Water => Carbamazepine + D-glucuronate  (cytosol)
   Genes: 868155.3.1880_56.peg

58. Cytochrome Cbb3 oxidase (Ubiquinol), periplasmatic (CCOuqpp)
   4 proton [cytosol] + 0.5 O2 [cytosol] + Ubiquinol-8 [cytosol] => Water [cytosol] + 4 proton [periplasm] + Ubiquinone-8 [cytosol]

59. CD6168 Glucuronide beta-glucuronidase (CD6168_GLC_GLCAASE)
   CD6168 Glucuronide + Water => CD6168 + D-glucuronate + 2 proton  (cytosol)
   Genes: 868155.3.1880_56.peg

60. Chloramphenicol 3-Glucuronide beta-glucuronidase (CHLPHNCL_GLC_GLCAASE)
   Chloramphenicol 3-Glucuronide + Water => Chloramphenicol + D-glucuronate  (cytosol)
   Genes: 868155.3.1880_56.peg

61. Carboxycelecoxib Glucuronide beta-glucuronidase (CLCXB_C_GLC_GLCAASE)
   Carboxycelecoxib Glucuronide + Water => Carboxycelecoxib + D-glucuronate + proton  (cytosol)
   Genes: 868155.3.1880_56.peg

62. Celecoxib Glucuronide beta-glucuronidase (CLCXB_GLC_GLCAASE)
   Celecoxib Glucuronide + Water => Celecoxib + D-glucuronate  (cytosol)
   Genes: 868155.3.1880_56.peg

63. Clopidogrel Acyl-Beta-D-Glucuronide beta-glucuronidase (CLOBI_GLC_GLCAASE)
   Clopidogrel Acyl-Beta-D-Glucuronide + Water => Clopidogrel Carboxylic Acid + D-glucuronate  (cytosol)
   Genes: 868155.3.1880_56.peg

64. cerivastatin-M1-glucuronide beta-glucuronidase (CVM1GLUC_GLCAASE)
   cerivastatin-M1-glucuronide + Water => cerivastatin-M1 + D-glucuronate  (cytosol)
   Genes: 868155.3.1880_56.peg

65. cerivastatin-M23-glucuronide beta-glucuronidase (CVM23GLUC_GLCAASE)
   cerivastatin-M23-glucuronide + Water => cerivastatin-M23 + D-glucuronate  (cytosol)
   Genes: 868155.3.1880_56.peg

66. Clonazepam Microbiota nitroreduction, periplasmatic (CZP_NRepp)
   Clonazepam [periplasm] + 3 proton [cytosol] + 3 Nicotinamide adenine dinucleotide phosphate - reduced [cytosol] <=> 7-Aminoclonazepam [periplasm] + 2 Water [cytosol] + 3 Nicotinamide adenine dinucleotide phosphate [cytosol]

67. Deaminated Amiodarone Glucuronide (M14) beta-glucuronidase (DAA_GLC_GLCAASE)
   Deaminated Amiodarone Glucuronide (M14) + Water => Deaminated Amiodarone (M5) + D-glucuronate  (cytosol)
   Genes: 868155.3.1880_56.peg

68. Diclofenac Acyl Glucuronide beta-glucuronidase (DCF_GLC_GLCAASE)
   Diclofenac Acyl Glucuronide + Water => Diclofenac + D-glucuronate + proton  (cytosol)
   Genes: 868155.3.1880_56.peg

69. Di-N-Desethylamiodarone Glucuronide Conjugate (DDEA_Glc) beta-glucuronidase (DDEA_GLC_GLCAASE)
   Di-N-Desethylamiodarone Glucuronide Conjugate (DDEA_Glc) + Water => Di-N-Desethylamiodarone (DDEA) + D-glucuronate  (cytosol)
   Genes: 868155.3.1880_56.peg

70. Desmethylastemozole Glucuronide beta-glucuronidase (DES_ASTZL_GLC_GLCAASE)
   Desmethylastemozole Glucuronide + Water => Desmethylastemizole + D-glucuronate  (cytosol)
   Genes: 868155.3.1880_56.peg

71. Digoxin 16-Glucuronide beta-glucuronidase (DIGOXIN_GLC_GLCAASE)
   Digoxin 16-Glucuronide + Water => Digoxin + D-glucuronate + proton  (cytosol)
   Genes: 868155.3.1880_56.peg

72. Deleobuvir Glucuronide beta-glucuronidase (DLB_GLC_GLCAASE)
   Deleobuvir Glucuronide + Water => Deleobuvir + D-glucuronate + 2 proton  (cytosol)
   Genes: 868155.3.1880_56.peg

73. Donepezil Metabolite M11 beta-glucuronidase (DNPZ_M11_GLCAASE)
   Donepezil Metabolite M11 + Water => 6-O-Desmethyldonepezil + D-glucuronate  (cytosol)
   Genes: 868155.3.1880_56.peg

74. Donepezil Metabolite M12 beta-glucuronidase (DNPZ_M12_GLCAASE)
   Donepezil Metabolite M12 + Water => 5-O-Desmethyl Donepezil + D-glucuronate  (cytosol)
   Genes: 868155.3.1880_56.peg

75. Donepezil Metabolite M13 beta-glucuronidase (DNPZ_M13_GLCAASE)
   Donepezil Metabolite M13 + Water => Donepezil Metabolite M9 + D-glucuronate  (cytosol)
   Genes: 868155.3.1880_56.peg

76. Donepezil Metabolite M14 beta-glucuronidase (DNPZ_M14_GLCAASE)
   Donepezil Metabolite M14 + Water => Donepezil Metabolite M9 + D-glucuronate  (cytosol)
   Genes: 868155.3.1880_56.peg

77. Etravarine Dihydroxylated Glucuronide beta-glucuronidase (DOH_ETR_GLC_GLCAASE)
   Etravarine Dihydroxylated Glucuronide + Water => Etravarine Dihydroxylated (M4, M5, M6) + D-glucuronate + proton  (cytosol)
   Genes: 868155.3.1880_56.peg

78. Dihydroxyvoriconazole Glucuronide beta-glucuronidase (DOH_VCZ_GLC_GLCAASE)
   Dihydroxyvoriconazole Glucuronide + Water => Dihydroxyvoriconazole + D-glucuronate + proton  (cytosol)
   Genes: 868155.3.1880_56.peg

79. Dextrorphan O-Glucuronide beta-glucuronidase (DXO_GLC_GLCAASE)
   Dextrorphan O-Glucuronide + Water => Dextrorphan + D-glucuronate + proton  (cytosol)
   Genes: 868155.3.1880_56.peg

80. Efavirenz Glucuronide beta-glucuronidase (EFV_GLC_GLCAASE)
   Efavirenz Glucuronide + Water => Efavirenz + D-glucuronate + proton  (cytosol)
   Genes: 868155.3.1880_56.peg

81. Eltrombopag Glucuronide (M2) beta-glucuronidase (ELTR_GLC_GLCAASE)
   Eltrombopag Glucuronide (M2) + Water => Eltrombopag + D-glucuronate + proton  (cytosol)
   Genes: 868155.3.1880_56.peg

82. Eltrombopag M4 (Glucuronide Conjugate) beta-glucuronidase (ELTR_M4_GLCAASE)
   Eltrombopag M4 (Glucuronide Conjugate) + Water => D-glucuronate + proton + Sb_Y (Intermediate Of M4)  (cytosol)
   Genes: 868155.3.1880_56.peg

83. Estradiol-17-glucuronide beta-glucuronidase (ESTRADIOLGLC_GLCAASE)
   17beta-estradiol 3-glucosiduronic acid + Water => Estradiol c + D-glucuronate + proton  (cytosol)
   Genes: 868155.3.1880_56.peg

84. Estriol-16-glucuronide beta-glucuronidase (ESTRIOLGLC_GLCAASE)
   16-Glucuronide-estriol + Water => Estriol c + D-glucuronate + proton  (cytosol)
   Genes: 868155.3.1880_56.peg

85. Estrone-3-glucuronide beta-glucuronidase (ESTRONEGLC_GLCAASE)
   estrone 3-glucosiduronic acid + Water => Estrone cytosol + D-glucuronate + proton  (cytosol)
   Genes: 868155.3.1880_56.peg

86. Ezetimibe Glucuronide beta-glucuronidase (EZTMB_GLC_GLCAASE)
   Ezetimibe Glucuronide + Water => Ezetimibe + D-glucuronate  (cytosol)
   Genes: 868155.3.1880_56.peg

87. Cytosine Deaminase (5-Fluorocytosine) (FCSND)
   5-Fluorocytosine + Water + proton => 5-Fluorouracil + Ammonium  (cytosol)
   Genes: 868155.3.335.peg

88. Cytosine Deaminase (5-Fluorocytosine), periplasmatic (FCSNDepp)
   5-Fluorocytosine + Water + proton => 5-Fluorouracil + Ammonium  (periplasm)

89. fluvstatin-glucuronide beta-glucuronidase (FVSGLUC_GLCAASE)
   fluvstatin-glucuronide + Water => fluvastatin + D-glucuronate  (cytosol)
   Genes: 868155.3.1880_56.peg

90. des-isopropyl-dihydro-fluvastatin-tetranor-glucuronide beta-glucuronidase (FVSTETGLU_GLCAASE)
   des-isopropyl-dihydro-fluvastatin-tetranor-glucuronide + Water => des-isopropyl-dihydro-fluvastatin-tetranor + D-glucuronate  (cytosol)
   Genes: 868155.3.1880_56.peg

91. Galantamine Glucuronide beta-glucuronidase (GLTMN_GLC_GLCAASE)
   Galantamine Glucuronide + Water => D-glucuronate + Galantamine  (cytosol)
   Genes: 868155.3.1880_56.peg

92. Gemfibrozil 1-O-Beta-Glucuronide beta-glucuronidase (GMFL_GLC_GLCAASE)
   Gemfibrozil 1-O-Beta-Glucuronide + Water => D-glucuronate + Gemfibrozil + proton  (cytosol)
   Genes: 868155.3.1880_56.peg

93. M3 Glucuronide beta-glucuronidase (GMFL_MIII_GLC_GLCAASE)
   M3 Glucuronide + Water => D-glucuronate + Gemfibrozil M3 (Benzoic Acid Metabolite) + proton  (cytosol)
   Genes: 868155.3.1880_56.peg

94. M2 Glucuronide beta-glucuronidase (GMFL_MII_GLC_GLCAASE)
   M2 Glucuronide + Water => D-glucuronate + Gemfibrozil M2 (Benzyl Alcohol Metabolite) + proton  (cytosol)
   Genes: 868155.3.1880_56.peg